One subsystem of AGORA2 Serratia marcescens WW4, a genome-scale metabolic model of Serratia marcescens WW4, version 2.01: 6 reactions and 4 genes.

1. carbamate hydro-lyase, EC 4.2.1.104
   Cyanate + Water => Carbamate  (cytosol)
   Genes: SMWW4_RS07725

2. carbamate hydro-lyase, EC 4.2.1.104
   Carbamate + 2 proton <=> Carbon dioxide + Ammonium  (cytosol)
   Genes: SMWW4_RS07725

3. Cyanate C-N-lyase
   Cyanate + proton + Bicarbonate <=> Carbamate + Carbon dioxide  (cytosol)
   Genes: SMWW4_RS07725

4. nitric oxide dioxygenase, EC 1.14.12.17
   Nicotinamide adenine dinucleotide - reduced + 2 Nitric oxide + 2 O2 => proton + Nicotinamide adenine dinucleotide + 2 Nitrate  (cytosol)
   Genes: SMWW4_RS15685 or SMWW4_RS18865

5. nitric oxide dioxygenase, EC 1.14.12.17
   Nicotinamide adenine dinucleotide phosphate - reduced + 2 Nitric oxide + 2 O2 => proton + Nicotinamide adenine dinucleotide phosphate + 2 Nitrate  (cytosol)
   Genes: SMWW4_RS15685 or SMWW4_RS18865

6. Ureidoglycolate hydrolase, EC 3.5.3.19
   Water + 2 proton + (-)-Ureidoglycolate => Carbon dioxide + glyoxylate + 2 Ammonium  (cytosol)
   Genes: SMWW4_RS05660

Genes: SMWW4_RS07725, SMWW4_RS15685, SMWW4_RS18865, SMWW4_RS05660

Subsystem: Nitrogen metabolism